One subsystem of . (ModelSEED/MicrobiomeNotebooks), a genome-scale metabolic model of Bacteroides uniformis ATCC 8492: 14 reactions and 15 genes.
The model file names no subsystems; reactions are grouped by the subsystem or pathway that their identifiers have in BiGG, VMH, KEGG or MetaCyc, so a group may be only a fragment of its pathway.

reaction | equation | compartment | EC | gene rule | PMID
5-Amino-2-oxopentanoate:2-oxoglutarate aminotransferase | 2-Oxoglutarate + L-histidinol-phosphate <-> L-Glutamate + imidazole acetol-phosphate | cytosol | 2.6.1.9 | DHPHOK_18060 and DHPHOK_05735 | -
5-Formiminotetrahydrofolate:L-glutamate N-formiminotransferase | L-Glutamate + 5-Formiminotetrahydrofolate <-> Tetrahydrofolate + N-Formimino-L-glutamate | cytosol | 2.1.2.5 | DHPHOK_06635 or DHPHOK_06635 | -
1-(5-phospho-D-ribosyl)-ATP:diphosphate phospho-alpha-D-ribosyl-transferase | ATP + PRPP -> PPi + H+ + Phosphoribosyl-ATP | cytosol | 2.4.2.17 | DHPHOK_18070 or DHPHOK_18070 | -
Phosphoribosyl-ATP pyrophosphohydrolase | H2O + Phosphoribosyl-ATP -> PPi + 2 H+ + Phosphoribosyl-AMP | cytosol | 3.6.1.31 | DHPHOK_17105 | -
1-(5-phospho-D-ribosyl)-AMP 1,6-hydrolase | H2O + Phosphoribosyl-AMP <-> phosphoribosylformiminoaicar-phosphate | cytosol | 3.5.4.19 | DHPHOK_17105 | -
N-(5'-Phospho-D-ribosylformimino)-5-amino-1- (5''-phospho-D-ribosyl)-4-imidazolecarboxamide ketol-isomerase | H+ + phosphoribosylformiminoaicar-phosphate <-> phosphoribulosylformimino-AICAR-phosphate | cytosol | 5.3.1.16 | DHPHOK_17115 | -
Imidazole-glycerol-3-phosphate synthase | L-Glutamine + phosphoribulosylformimino-AICAR-phosphate -> L-Glutamate + 2 H+ + D-erythro-imidazol-glycerol-phosphate + AICAR | cytosol | 2.4.2.-, 4.1.3.-, 4.3.2.10 | DHPHOK_17110 and DHPHOK_17110 and DHPHOK_17120 | -
D-erythro-1-(Imidazol-4-yl)glycerol 3-phosphate hydro-lyase | D-erythro-imidazol-glycerol-phosphate -> H2O + imidazole acetol-phosphate | cytosol | 4.2.1.19 | DHPHOK_18055 | -
L-Histidinol-phosphate phosphohydrolase | H2O + L-histidinol-phosphate -> Phosphate + L-Histidinol | cytosol | 3.1.3.15 | DHPHOK_08840 or DHPHOK_11120 or DHPHOK_18055 | -
L-Histidinol:NAD+ oxidoreductase | NAD + L-Histidinol <-> NADH + H+ + L-Histidinal | cytosol | 1.1.1.23 | DHPHOK_18065 | -
L-Histidinal:NAD+ oxidoreductase | H2O + NAD + L-Histidinal -> NADH + 2 H+ + L-Histidine | cytosol | 1.1.1.23 | DHPHOK_18065 | -
L-histidine ammonia-lyase (urocanate-forming) | L-Histidine -> NH3 + Urocanate | cytosol | 4.3.1.3 | DHPHOK_06650 | -
4,5-Dihydro-4-oxo-5-imidazolepropanoate hydro-lyase | H+ + 4-Imidazolone-5-propanoate <-> H2O + Urocanate | cytosol | 4.2.1.49 | DHPHOK_06630 | -
4-imidazolone-5-propanoate amidohydrolase | H2O + H+ + 4-Imidazolone-5-propanoate -> N-Formimino-L-glutamate | cytosol | 3.5.2.7 | DHPHOK_06640 | -

Genes: DHPHOK_18060, DHPHOK_05735, DHPHOK_06650, DHPHOK_18070, DHPHOK_08840, DHPHOK_11120, DHPHOK_18055, DHPHOK_18065, DHPHOK_17105, DHPHOK_17115, DHPHOK_06640, DHPHOK_17110, DHPHOK_17120, DHPHOK_06630, DHPHOK_06635

Subsystem: Histidine metabolism